One subsystem of AGORA2 Staphylococcus aureus subsp aureus CBD 635, a genome-scale metabolic model of Staphylococcus aureus subsp aureus CBD 635, version 2.01: 4 reactions and 5 genes.

1. 8-amino-7-oxononanoate synthase, EC 2.3.1.47
   L-alanine + H+ + Pimeloyl-CoA <-> 8-Amino-7-oxononanoate + CO2 + CoA  (cytosol)
   MetaNetX MNXR733

2. adenosylmethionine-8-amino-7-oxononanoate transaminase, EC 2.6.1.62
   8-Amino-7-oxononanoate + S-Adenosyl-L-methionine <-> S-Adenosyl-4-methylthio-2-oxobutanoate + 7,8-Diaminononanoate  (cytosol)
   Genes: 1331008.3.446.peg
   MetaNetX MNXR700

3. biotin-carboxyl-carrier-protein:carbon-dioxide ligase (ADP-forming)
   Holocarboxylase (biotin covalent bound to Lys residue of apoC) + ATP + Bicarbonate -> ADP + Carboxybiotin-carboxyl-carrier protein + H+ + phosphate  (cytosol)
   Genes: L230_RS21455 and unknown gene and L230_RS23730 and L230_RS21460

4. Biotin synthase, EC 2.8.1.6
   S-Adenosyl-L-methionine + Dethiobiotin + Sulfur -> Biotin + 5-Deoxyadenosine + H+ + L-methionine  (cytosol)
   Genes: 1331008.3.445.peg
   MetaNetX MNXR81823

Genes: 1331008.3.446.peg, L230_RS21455, L230_RS23730, L230_RS21460, 1331008.3.445.peg

Subsystem: Biotin metabolism